Sulfur Metabolism (Butanesulfonate) (SMP0421017)

Organism: Helicobacter pylori HPAG1
Category: Metabolite Pathway / Metabolic
Propagated by homology from SMP0000940

Summary
The sulfur metabolism pathway starts in three possible ways. The first is the uptake of sulfate through an active transport reaction via a sulfate transport system containing an ATP-binding protein which hydrolyses ATP. Sulfate is converted by the sulfate adenylyltransferase enzymatic complex to adenosine phosphosulfate through the addition of adenine from a molecule of ATP, along with one phosphate group. Adenosine phosphosulfate is further converted to phoaphoadenosine phosphosulfate through an ATP hydrolysis and dehydrogenation reaction by the adenylyl-sulfate kinase. Phoaphoadenosine phosphosulfate is finally dehydrogenated and converted to sulfite by phosphoadenosine phosphosulfate reductase. This reaction requires magnesium, and adenosine 3',5'-diphosphate is the bi-product. A thioredoxin is also oxidized. Sulfite can also be produced from the dehydrogenation of cyanide along with the conversion of thiosulfate to thiocyanate by the thiosulfate sulfurtransferase enzymatic complex. Sulfite next undergoes a series of reactions that lead to the production of pyruvic acid, which is a precursor for pathways such as gluconeogenesis. The first reaction in this series is the conversion of sulfite to hydrogen sulfide through hygrogenation and the deoxygenation of sulfite to form a water molecule. The reaction is catalyzed by the sulfite reductase [NADPH] flavoprotein alpha and beta components. Siroheme, 4Fe-4S, flavin mononucleotide, and FAD function as cofactors or prosthetic groups. Hydrogen sulfide next undergoes dehydrogenation in a reversible reaction to form L-Cysteine and acetic acid, via the cysteine synthase complex and the coenzyme pyridoxal 5'-phosphate. L-Cysteine is dehydrogenated and converted to 2-aminoacrylic acid (a bronsted acid) and hydrogen sulfide(which may be reused) by a larger enzymatic complex composed of cysteine synthase A/B, protein malY, cystathionine-β-lyase, and tryptophanase, along with the coenzyme pyridoxal 5'-phosphate. 2-aminoacrylic acid isomerizes to 2-iminopropanoate, which along with a water molecule and a hydrogen ion is lastly converted to pyruvic acid and ammonium in a spontaneous fashion. The second possible initial starting point for sulfur metabolism is the import of taurine(an alternate sulfur source) into the cytoplasm via the taurine ABC transporter complex. Taurine, oxoglutaric acid, and oxygen are converted to sulfite by the alpha-ketoglutarate-dependent taurine dioxygenase. Carbon dioxide, succinic acid, and aminoacetaldehyde are bi-products of this reaction. Sulfite next enters pyruvic acid synthesis as already described. The third variant of sulfur metabolism starts with the import of an alkyl sulfate, in this case 1-butanesulfonate, into the cytoplasm via an aliphatic sulfonate ABC transporter complex which hydrolyses ATP. 1-butanesulfonate is dehydrogenated and along with oxygen is converted to sulfite and betaine aldehyde by the FMNH2-dependent alkanesulfonate monooxygenase enzyme. Water and flavin mononucleotide(which is used in a subsequent reaction as a prosthetic group) are also produced. Sulfite is next converted to pyruvic acid by the process already described.